One subsystem of AGORA2 Escherichia coli APEC O78, a genome-scale metabolic model of Escherichia coli APEC O78, version 2.01: 3 reactions and 2 genes.

1. 3-oxoadipyl-CoA thiolase, EC 2.3.1.174
   CoA + 3-Oxoadipyl-CoA → Acetyl-CoA + Succinyl-CoA  (cytosol)

2. 1,2-dihydrodihydroxybenzoate dehydrogenase, EC 1.3.1.25
   cis-1,2-dihydroxycyclohexa-3,5-diene-1-carboxylate + NAD+ → Catechol + CO2 + H+ + NADH  (cytosol)
   Genes: WP_000347664.1

3. benzoylformate carboxy-lyase
   Benzoylformate + H+ ⇌ Benzaldehyde + CO2  (cytosol)
   Genes: APECO78_RS13290

Subsystem: Benzoate degradation